Primary amine metabolism in Yersinia enterocolitica IP 10393
Subsystem of AGORA2 Yersinia enterocolitica IP 10393, a genome-scale metabolic model of Yersinia enterocolitica IP 10393, version 2.01. It holds 3 reactions and 2 genes.

- H2O + N-Methyl-2-oxoglutaramate <-> 2-Oxoglutarate + methylammonium in the cytosol. N-Methyl-2-oxoglutaramate methylamidohydrolase, encoded by WP_005165001.1.
- FAD + H2O + trimethylamine -> FADH2 + H+ + Trimethylamine N-oxide in the cytosol. NADH:trimethylamine-N-oxide oxidoreductase, irreversible, encoded by D322_RS16545.
- 2 H+ + NADH + Trimethylamine N-oxide -> H2O + NAD+ + trimethylamine in the cytosol. NADH:trimethylamine-N-oxide oxidorductase, irreversible, encoded by D322_RS16545.

Genes: D322_RS16545, WP_005165001.1